B_animalis_subsp_lactis_BI_07 (behzadk/ParaGEM), a genome-scale metabolic model of an organism or community that the file does not name: subsystems with one or two reactions
The model file names no subsystems; reactions are grouped by the subsystem or pathway that their identifiers have in BiGG, VMH, KEGG or MetaCyc, so a group may be only a fragment of its pathway.

- N-Acetyl-D-glucosamine 6-phosphate <-> N-Acetyl-D-glucosamine 1-phosphate in the cytosol. Phosphoacetylglucosamine mutase (EC 5.4.2.3), encoded by AFJ18634_1.
Subsystem: Aminosugars metabolism

- AMP + Inorganic triphosphate <-> ADP + Diphosphate in the cytosol. Adenylate kinase (Inorganic triphosphate) (EC 2.7.4.3), encoded by AFJ17725_1.
- ATP + Ammonium + UTP -> ADP + CTP + 2 H+ + Phosphate in the cytosol. CTP synthase  NH3 (EC 6.3.4.2), encoded by AFJ18228_1.
Subsystem: Nucleotide Metabolism

- DAMP + DATP <-> 2 DADP in the cytosol. Adenylate kinase (d form), encoded by AFJ17725_1.
Subsystem: Nucleotides

- 5-amino-1-(5-phospho-D-ribosyl)imidazole + H2O -> 4-Amino-5-hydroxymethyl-2-methylpyrimidine + Glycolaldehyde + 0.5 O2 + Phosphate in the cytosol. 4 amino 5 hydroxymethyl 2 methylpyrimidine synthetase, no gene assigned.
Subsystem: Coenzymes and prosthetic groups

- 5-amino-1-(5-phospho-D-ribosyl)imidazole + ATP + CO2 + H2O -> 5-amino-1-(5-phospho-D-ribosyl)imidazole-4-carboxylate + ADP + 2 H+ + Phosphate in the cytosol. Phosphoribosylaminoimidazole carboxylase  ATP dependent, encoded by AFJ17910_1 and AFJ17911_1.
Subsystem: Purine metabolism (De novo)

- 5-amino-1-(5-phospho-D-ribosyl)imidazole + CO2 <-> 5-amino-1-(5-phospho-D-ribosyl)imidazole-4-carboxylate + H+ in the cytosol. Phosphoribosylaminoimidazole carboxylase (EC 4.1.1.21), no gene assigned.
Subsystem: IMP Biosynthesis

- D-Glyceraldehyde + H+ + NADPH -> Glycerol + NADP+ in the cytosol. Alcohol dehydrogenase  glycerol  NADP (EC 1.1.1.72), encoded by AFJ17434_1 or AFJ17652_1.
- ATP + Dihydroxyacetone -> ADP + Dihydroxyacetone phosphate + H+ in the cytosol. Dihydroxyacetone kinase (EC 2.7.1.29), no gene assigned.
Subsystem: Glycerolipid metabolism

- Formaldehyde + H2O + NAD+ -> Formate + 2 H+ + NADH in the cytosol. Aldehyde dehydrogenase  formaldehyde  NAD (EC 1.2.1.46), encoded by AFJ17440_1.
Subsystem: Redox Metabolism

- Dihydroxyacetone phosphate -> Methylglyoxal + Phosphate in the cytosol. Methylglyoxal synthase (EC 4.2.3.3), encoded by AFJ17744_1 (can also be spontaneous).
- H+ + Methylglyoxal + NADPH -> Acetol + NADP+ in the cytosol. Aldose reductase (methylglyoxal) (EC 1.1.1.-), encoded by AFJ17363_1 or AFJ17386_1 or AFJ17604_1 or AFJ18010_1.
Subsystem: Methylglyoxal Metabolism

- 2-Demethylmenaquinone 8 + S-Adenosyl-L-methionine + H+ -> S-Adenosyl-L-homocysteine + Menaquinol 8 in the cytosol. S-adenosylmethione:2-demthylmenaquinone methyltransferase (menaquinone 8), no gene assigned.
Subsystem: Ubiquinone Biosynthesis

- Ornithine [cytosol] + L-Arginine [extracellular space] <-> L-Arginine [cytosol] + Ornithine [extracellular space]. Arginine/ornithine antiporter, encoded by AFJ18590_1.
Subsystem: ARG transport

- CoA + 4 H+ + O-Succinylbenzoyl-CoA <-> Succinyl-CoA + Benzoyl-CoA in the cytosol. Benzoylsuccinyl-CoA thiolase, no gene assigned.
- 4 H+ + Succinyl-CoA + Benzoate <-> Succinate + Benzoyl-CoA in the cytosol. Succinyl:benzoate CoA transferase, no gene assigned.
Subsystem: Aromatic Compound degradation

- Phosphate + Cellobiose <-> D-Glucose 1-phosphate + D-Glucose in the cytosol. Cellobiose phosphorylase (EC 2.4.1.20), encoded by AFJ18724_1.
Subsystem: Cellulose Metabolism

- CTP + H+ + H2O -> Ammonium + UTP in the cytosol. DCTP deaminase (EC 3.5.4.13), encoded by AFJ18892_1.
Subsystem: Pyrimidine metabolism

- Dihydroneopterin -> Glycolaldehyde + 2 Amino 4 hydroxy 6 hydroxymethyl 7 8 dihydropteridine in the cytosol. Dihydroneopterin aldolase, no gene assigned.
- 4-Aminobenzoate + 2 Amino 4 hydroxy 6 hydroxymethyl 7 8 dihydropteridine -> Dihydropteroate + H2O in the cytosol. Dihydropteroate synthase, no gene assigned.
Subsystem: Folate biosynthesis

- (S)-Dihydroorotate + Menaquinone 6 <-> Orotate + Menaquinol 6 in the cytosol. DHORD3 (EC 1.3.3.1), encoded by AFJ18663_1.
Subsystem: UTP/CTP de novo Synthesis

- ATP + CoA + Hexadecanoate (n-C16:0) -> AMP + Palmitoyl-CoA (n-C16:0CoA) + Diphosphate in the cytosol. Fatty acid  CoA ligase  hexadecanoate (EC 6.2.1.3), encoded by AFJ18086_1 or AFJ18710_1.
- ATP + CoA + Octanoate (n-C8:0) -> AMP + Octanoyl-CoA (n-C8:0CoA) + Diphosphate in the cytosol. Fatty-acid--CoA ligase (octanoate) (EC 6.2.1.3), no gene assigned.
Subsystem: Fatty acid activation

- ATP + CoA + Octadecanoate (n-C18:0) -> AMP + Diphosphate + Stearyl CoA n C180CoA in the cytosol. Fatty acid  CoA ligase  octadecanoate (EC 6.2.1.3), no gene assigned.
- ATP + CoA + Tetradecanoate (n-C14:0) -> AMP + Diphosphate + Tetradecanoyl-CoA (n-C14:0CoA) in the cytosol. Fatty acid  CoA ligase  tetradecanoate, no gene assigned.
Subsystem: Fatty Acid Degradation

- D-Fructose 1-phosphate <-> Dihydroxyacetone phosphate + D-Glyceraldehyde in the cytosol. D Fructose 1 phosphate D glyceraldehyde 3 phosphate lyase (EC 4.1.2.13), no gene assigned.
Subsystem: Fructose and mannose metabolism

- Methanesulfonate + O2 + Flavin mononucleotide reduced -> Formaldehyde + FMN + H+ + H2O + Sulfite in the cytosol. FmnRD dependent monooxygenase  methanesulfonate, no gene assigned.
Subsystem: Phosphate and sulfur

- FMN + H+ + NADPH -> NADP+ + Flavin mononucleotide reduced in the cytosol. FMN reductase  NADPH dependent, encoded by AFJ18868_1.
Subsystem: Membrane bioenergetics

- CTP + Glycerol 3-phosphate + H+ -> Diphosphate + CDPglycerol in the cytosol. Glycerol-3-phosphate cytidylyltransferase (EC 2.7.7.39), no gene assigned.
Subsystem: Teichoic acid biosynthesis

- 3 H2O + Beta-1,3/1,4-glucan (Barley, n=4, Glc beta1->3,4 Glc) -> 4 D-Glucose in the cytosol. Glucan hydrolysis by beta-1,4- and beta-1,3 glucosidase, encoded by AFJ17364_1 or AFJ18843_1.
- 5 H2O + Beta-1,3/1,4-glucan (Barley, n=6, Glc beta1->3,4 Glc) -> 6 D-Glucose in the cytosol. Glucan hydrolysis by beta-1,4- and beta-1,3 glucosidase, encoded by AFJ17364_1 or AFJ18843_1.
Subsystem: Glucan Metabolism

- 4-Aminobutanoate [cytosol] + L-Glutamate [extracellular space] <-> L-Glutamate [cytosol] + 4-Aminobutanoate [extracellular space]. 4-aminobutyrate/glutamate antiport, encoded by AFJ17761_1.
Subsystem: Putative Transporters

- Guanosine + H2O -> Guanine + D-Ribose in the cytosol. Gnnuc (EC 3.2.2.8), encoded by AFJ18555_1.
Subsystem: Purine metabolism

- Reduced glutathione + H2O -> Cys-Gly + L-Glutamate in the cytosol. Glutathione hydralase (periplasmic) (EC 3.4.19, 3.4.19.13), no gene assigned.
Subsystem: Glutathione metabolism

- 2-Hydroxyhepta-2-4-dienedioate <-> 2-Oxohept-3-ene-1,7-dioate in the cytosol. 2-hydroxyhepta-2,4-diene-1,7-dioate isomerase, encoded by AFJ18777_1.
Subsystem: Tyrosine metabolism

- L-Homoserine + NAD+ <-> L-Aspartate 4-semialdehyde + H+ + NADH in the cytosol. HSDx (EC 1.1.1.3), encoded by AFJ18718_1.
- L-Threonine -> Acetaldehyde + Glycine in the cytosol. Threonine aldolase (EC 4.1.2.5), encoded by AFJ17935_1.
Subsystem: Glycine, serine, alanine, and threonine metabolism

- H2O + Laminaribiose -> 2 D-Glucose in the cytosol. Laminaribiase, encoded by AFJ17364_1 or AFJ18843_1.
Subsystem: Laminarine Metabolism

- 3 H2O + 3 NADP+ + Methanethiol <-> 4 H+ + Methanesulfonate + 3 NADPH in the cytosol. Metanesulfonate reductase  NADPH2 (EC 1.8.2.2), no gene assigned.
- H2O + 3'-Phosphoadenylyl sulfate -> 2 H+ + Adenosine 3',5'-bisphosphate + Sulfate in the cytosol. PAPSSH (EC 3.6.2.2), no gene assigned.
Subsystem: Sulfur metabolism

- H+ + Nicotinate + 5-Phospho-alpha-D-ribose 1-diphosphate -> Nicotinate D-ribonucleotide + Diphosphate in the cytosol. NAPRTase (EC 2.4.2.11), encoded by AFJ17605_1.
Subsystem: Nicotinate and nicotinamide metabolism

- ATP + H2O -> ADP + H+ + Phosphate in the cytosol. Nucleoside-triphosphatase (ATP) (EC 3.6.4.9), encoded by AFJ17958_1 or AFJ18849_1.
- ATP + H2O -> ADP + H+ + Phosphate in the cytosol. ATP maintenance requirement (EC 3.6.1.15, 3.6.1.3, 3.6.1.5), spontaneous (no gene).
Subsystem: Biomass and maintenance functions

- 4-Methyl-2-oxopentanoate + CoA + NAD+ -> CO2 + NADH + Isovaleryl-CoA in the cytosol. 2-oxoisovalerate dehydrogenase (acylating; 4-methyl-2-oxopentaoate) (EC 1.2.1.25), no gene assigned.
- (S)-3-Methyl-2-oxopentanoate + CoA + NAD+ -> CO2 + NADH + 2-Methylbutanoyl-CoA in the cytosol. 2-oxoisovalerate dehydrogenase (acylating; 3-methyl-2-oxopentanoate) (EC 1.2.1.25), no gene assigned.
Subsystem: Valine, leucine and isoleucine degradation

- ATP + Bicarbonate + Pyruvate -> ADP + H+ + Oxaloacetate + Phosphate in the cytosol. Pyruvate carboxylase (EC 6.4.1.1), encoded by AFJ18397_1.
- NAD+ + Dihydrolipoamide -> H+ + NADH + Lipoamide in the cytosol. Pyruvate dehydrogenase (dihydrolipoamide dehydrogenase) reversible (EC 1.8.1.4), encoded by AFJ18023_1.
Subsystem: TCA cycle

- H+ + Pyruvate + Lipoamide -> CO2 + S-Acetyldihydrolipoamide in the cytosol. Pyruvate dehydrogenase (lipoamide) (EC 1.2.4.1), no gene assigned.
- CoA + S-Acetyldihydrolipoamide <-> Acetyl-CoA + Dihydrolipoamide in the cytosol. Pyruvate dehydrogenase (dihydrolipoamide) reversible (EC 2.3.1.12), no gene assigned.
Subsystem: Gluconeogenesis

- ATP + Diphosphate -> ADP + Inorganic triphosphate in the cytosol. Polyphosphate kinase, encoded by AFJ17520_1 or AFJ17997_1.
- ATP + Phosphate -> ADP + Diphosphate in the cytosol. Polyphosphate kinase, encoded by AFJ17997_1.
Subsystem: Respiration

- ATP + 2-(Formamido)-N1-(5-phospho-D-ribosyl)acetamidine -> ADP + 5-amino-1-(5-phospho-D-ribosyl)imidazole + H+ + Phosphate in the cytosol. Phosphoribosylaminoimidazole synthetase (EC 6.3.3.1), encoded by AFJ17916_1.
- DTTP + NAD+ -> DTDP + H+ + NADP+ in the cytosol. NAD kinase  dTTP (EC 2.7.1.23), no gene assigned.
Subsystem: Nucleotides and nucleic acids

- 399 H2O + Pullulan (n=1200 repeat units, alpha-1,4 and alph-1,6 bounds) -> 400 Maltotriose in the extracellular space. Pullulane hydrolysis by alpha-1,6 pullulanase and ?, encoded by AFJ18853_1.
Subsystem: Starch metabolism

- H2O + Raffinose -> D-Fructose + Melibiose in the cytosol. Raffinose hydrolyzing enzyme (EC 3.2.1.26), encoded by AFJ18552_1.
Subsystem: Raffinose Metabolism

- H2O + Raffinose -> D-Fructose + Melibiose in the periplasm. Raffinose hydrolase (EC 3.2.1.26), encoded by AFJ18552_1.
Subsystem: Alternate Carbon source

- DTDP-L-rhamnose + NADP+ <-> DTDP-4-dehydro-6-deoxy-L-mannose + H+ + NADPH in the cytosol. DTDP-4-dehydrorhamnose reductase (EC 1.1.1.133), encoded by AFJ18686_1.
Subsystem: Lipopolysaccharide biosynthesis

- Hydrogen peroxide + Reduced thioredoxin -> 2 H2O + Oxidized thioredoxin in the cytosol. Hydrogen peroxide reductase (thioredoxin) (EC 1.11.1.16), encoded by (AFJ18173_1 and AFJ18678_1) or (AFJ18197_1 and AFJ18678_1).
Subsystem: Cofactor and Prosthetic Group Metabolism

- H2O + Thiamin -> 4-Amino-5-hydroxymethyl-2-methylpyrimidine + 4-Methyl-5-(2-hydroxyethyl)-thiazole + H+ in the cytosol. Thiaminase (EC 3.5.99.2), encoded by AFJ18008_1.
Subsystem: Thiamine metabolism

- 2-Oxoglutarate + L-Tryptophan <-> L-Glutamate + Indolepyruvate in the cytosol. Tryptophan transaminase (EC 2.6.1.27), encoded by AFJ18152_1 or AFJ18450_1.
Subsystem: Tryptophan metabolism

- CO2 + CoA + H+ + Ferredoxin (reduced form 4:2) + Methylcorrinoid iron sulfur protein -> Acetyl-CoA + H2O + Ferredoxin (oxidized form 4:2) + Corrinoid Iron sulfur protein in the cytosol. CODH/Acetyl-CoA synthase (Wood-Ljundahl), no gene assigned.
- 5-Methyltetrahydrofolate + Corrinoid Iron sulfur protein <-> 5,6,7,8-Tetrahydrofolate + Methylcorrinoid iron sulfur protein in the cytosol. Methyltetrahydrofolate:corrinoid/iron-sulfur protein methyltransferase (MeTr), no gene assigned.
Subsystem: Wood Ljungadhl Pathway

- H+ + 1-hydroxy-2-methyl-2-(E)-butenyl 4-diphosphate + NADPH -> Dimethylallyl diphosphate + H2O + NADP+ in the cytosol. 1-hydroxy-2-methyl-2-(E)-butenyl 4-diphosphate reductase (dmpp) (EC 1.17.1.2), no gene assigned.
Subsystem: Terpenoid backbone biosynthesis

- Isochorismate + Succinic semialdehyde -> 2-Succinyl-6-hydroxy-2,4-cyclohexadiene-1-carboxylate + Pyruvate in the cytosol. SHCHCS, no gene assigned.
Subsystem: Cofactor Metabolism